Reactions with no subsystem in Barnesiella intestinihominis YIT 11860 (part 11 of 13)
Subsystem of communityA_742726_3_modelXA_1165092_3_model (LuisSoares/MMinte), a genome-scale metabolic model of Barnesiella intestinihominis YIT 11860. It holds 2149 reactions and 1513 genes.

1679. 13 methyl 3 hydroxy tetra decanoyl ACP hydro lyase
   13 methyl 3 hydroxy tetra decanoyl ACP → H2O + 13 methyl trans tetra dec 2 enoyl ACP  (cytosol_0)
   Genes: unknown gene

1680. 13 methyl trans tetra dec 2 enoyl ACP NAD oxidoreductase A specific
   NADH + H + 13 methyl trans tetra dec 2 enoyl ACP → NAD + 13 methyl tetra decanoyl ACP  (cytosol_0)
   Genes: unknown gene

1681. 13 methyl tetra decanoyl ACP malonyl acyl carrier protein C acyltransferase decarboxylating
   Malonyl acyl carrierprotein + 13 methyl tetra decanoyl ACP → CO2 + ACP + 15 methyl 3 oxo hexa decanoyl ACP  (cytosol_0)
   Genes: (fig|1165092.3.peg.1989) and (fig|1165092.3.peg.1985)

1682. 15 methyl 3 oxo hexa decanoyl ACP NADP oxidoreductase
   NADPH + H + 15 methyl 3 oxo hexa decanoyl ACP ⇌ NADP + 15 methyl 3 hydroxy hexa decanoyl ACP  (cytosol_0)
   Genes: (fig|1165092.3.peg.2472) or (fig|1165092.3.peg.1704) or (fig|1165092.3.peg.1494) or (fig|1165092.3.peg.2720) or (fig|1165092.3.peg.1183) or (fig|1165092.3.peg.435) or (fig|1165092.3.peg.1986) or (fig|1165092.3.peg.2417) or (fig|1165092.3.peg.696) or (fig|1165092.3.peg.798)

1683. 15 methyl 3 hydroxy hexa decanoyl ACP hydro lyase
   15 methyl 3 hydroxy hexa decanoyl ACP → H2O + 15 methyl trans hexa dec 2 enoyl ACP  (cytosol_0)
   Genes: unknown gene

1684. 15 methyl trans hexa dec 2 enoyl ACP NAD oxidoreductase A specific
   NADH + H + 15 methyl trans hexa dec 2 enoyl ACP → NAD + 15 methyl hexa decanoyl ACP  (cytosol_0)
   Genes: unknown gene

1685. 6 methyl octanoyl ACP malonyl acyl carrier protein C acyltransferase decarboxylating
   Malonyl acyl carrierprotein + 6 methyl octanoyl ACP → CO2 + ACP + 8 methyl 3 oxo decanoyl ACP  (cytosol_0)
   Genes: (fig|1165092.3.peg.1989) and (fig|1165092.3.peg.1985)

1686. 8 methyl 3 oxo decanoyl ACP NADP oxidoreductase
   NADPH + H + 8 methyl 3 oxo decanoyl ACP ⇌ NADP + 8 methyl 3 hydroxy decanoyl ACP  (cytosol_0)
   Genes: (fig|1165092.3.peg.2472) or (fig|1165092.3.peg.1704) or (fig|1165092.3.peg.1494) or (fig|1165092.3.peg.2720) or (fig|1165092.3.peg.1183) or (fig|1165092.3.peg.435) or (fig|1165092.3.peg.1986) or (fig|1165092.3.peg.2417) or (fig|1165092.3.peg.696) or (fig|1165092.3.peg.798)

1687. 8 methyl 3 hydroxy decanoyl ACP hydro lyase
   8 methyl 3 hydroxy decanoyl ACP → H2O + 8 methyl trans dec 2 enoyl ACP  (cytosol_0)
   Genes: unknown gene

1688. 8 methyl trans dec 2 enoyl ACP NAD oxidoreductase A specific
   NADH + H + 8 methyl trans dec 2 enoyl ACP → NAD + 8 methyl decanoyl ACP  (cytosol_0)
   Genes: unknown gene

1689. 8 methyl decanoyl ACP malonyl acyl carrier protein C acyltransferase decarboxylating
   Malonyl acyl carrierprotein + 8 methyl decanoyl ACP → CO2 + ACP + 10 methyl 3 oxo dodecanoyl ACP  (cytosol_0)
   Genes: (fig|1165092.3.peg.1989) and (fig|1165092.3.peg.1985)

1690. 10 methyl 3 oxo dodecanoyl ACP NADP oxidoreductase
   NADPH + H + 10 methyl 3 oxo dodecanoyl ACP ⇌ NADP + 10 methyl 3 hydroxy dodecanoyl ACP  (cytosol_0)
   Genes: (fig|1165092.3.peg.2472) or (fig|1165092.3.peg.1704) or (fig|1165092.3.peg.1494) or (fig|1165092.3.peg.2720) or (fig|1165092.3.peg.1183) or (fig|1165092.3.peg.435) or (fig|1165092.3.peg.1986) or (fig|1165092.3.peg.2417) or (fig|1165092.3.peg.696) or (fig|1165092.3.peg.798)

1691. 10 methyl 3 hydroxy dodecanoyl ACP hydro lyase
   10 methyl 3 hydroxy dodecanoyl ACP → H2O + 10 methyl trans dodec 2 enoyl ACP  (cytosol_0)
   Genes: unknown gene

1692. 10 methyl trans dodec 2 enoyl ACP NAD oxidoreductase A specific
   NADH + H + 10 methyl trans dodec 2 enoyl ACP → NAD + 10 methyl dodecanoyl ACP  (cytosol_0)
   Genes: unknown gene

1693. 10 methyl dodecanoyl ACP malonyl acyl carrier protein C acyltransferase decarboxylating
   Malonyl acyl carrierprotein + 10 methyl dodecanoyl ACP → CO2 + ACP + 12 methyl 3 oxo tetra decanoyl ACP  (cytosol_0)
   Genes: (fig|1165092.3.peg.1989) and (fig|1165092.3.peg.1985)

1694. 12 methyl 3 oxo tetra decanoyl ACP NADP oxidoreductase
   NADPH + H + 12 methyl 3 oxo tetra decanoyl ACP ⇌ NADP + 12 methyl 3 hydroxy tetra decanoyl ACP  (cytosol_0)
   Genes: (fig|1165092.3.peg.2472) or (fig|1165092.3.peg.1704) or (fig|1165092.3.peg.1494) or (fig|1165092.3.peg.2720) or (fig|1165092.3.peg.1183) or (fig|1165092.3.peg.435) or (fig|1165092.3.peg.1986) or (fig|1165092.3.peg.2417) or (fig|1165092.3.peg.696) or (fig|1165092.3.peg.798)

1695. 12 methyl 3 hydroxy tetra decanoyl ACP hydro lyase
   12 methyl 3 hydroxy tetra decanoyl ACP → H2O + 12 methyl trans tetra dec 2 enoyl ACP  (cytosol_0)
   Genes: unknown gene

1696. 12 methyl trans tetra dec 2 enoyl ACP NAD oxidoreductase A specific
   NADH + H + 12 methyl trans tetra dec 2 enoyl ACP → NAD + 12 methyl tetra decanoyl ACP  (cytosol_0)
   Genes: unknown gene

1697. 12 methyl tetra decanoyl ACP malonyl acyl carrier protein C acyltransferase decarboxylating
   Malonyl acyl carrierprotein + 12 methyl tetra decanoyl ACP → CO2 + ACP + 14 methyl 3 oxo hexa decanoyl ACP  (cytosol_0)
   Genes: (fig|1165092.3.peg.1989) and (fig|1165092.3.peg.1985)

1698. 14 methyl 3 oxo hexa decanoyl ACP NADP oxidoreductase
   NADPH + H + 14 methyl 3 oxo hexa decanoyl ACP ⇌ NADP + 14 methyl 3 hydroxy hexa decanoyl ACP  (cytosol_0)
   Genes: (fig|1165092.3.peg.2472) or (fig|1165092.3.peg.1704) or (fig|1165092.3.peg.1494) or (fig|1165092.3.peg.2720) or (fig|1165092.3.peg.1183) or (fig|1165092.3.peg.435) or (fig|1165092.3.peg.1986) or (fig|1165092.3.peg.2417) or (fig|1165092.3.peg.696) or (fig|1165092.3.peg.798)

1699. 14 methyl 3 hydroxy hexa decanoyl ACP hydro lyase
   14 methyl 3 hydroxy hexa decanoyl ACP → H2O + 14 methyl trans hexa dec 2 enoyl ACP  (cytosol_0)
   Genes: unknown gene

1700. 14 methyl trans hexa dec 2 enoyl ACP NAD oxidoreductase A specific
   NADH + H + 14 methyl trans hexa dec 2 enoyl ACP → NAD + 14 methyl hexa decanoyl ACP  (cytosol_0)
   Genes: unknown gene

1701. butyryl acyl carrier protein malonyl acyl carrier protein C acyltransferase decarboxylating
   Butyryl ACP + Malonyl acyl carrierprotein → CO2 + 3 Oxohexanoyl acp + ACP  (cytosol_0)
   Genes: (fig|1165092.3.peg.1989) and (fig|1165092.3.peg.1985)

1702. 3R 3 Hydroxyhexanoyl acyl carrier protein NADP oxidoreductase
   NADP + D 3 Hydroxyhexanoyl acp ⇌ NADPH + 3 Oxohexanoyl acp  (cytosol_0)
   Genes: (fig|1165092.3.peg.2472) or (fig|1165092.3.peg.1704) or (fig|1165092.3.peg.1494) or (fig|1165092.3.peg.2720) or (fig|1165092.3.peg.1183) or (fig|1165092.3.peg.435) or (fig|1165092.3.peg.1986) or (fig|1165092.3.peg.2417) or (fig|1165092.3.peg.696) or (fig|1165092.3.peg.798)

1703. hexanoyl acyl carrier protein malonyl acyl carrier protein C acyltransferase decarboxylating
   H + Hexanoyl ACP + Malonyl acyl carrierprotein → CO2 + 3 oxooctanoyl acp + ACP  (cytosol_0)
   Genes: (fig|1165092.3.peg.1989) and (fig|1165092.3.peg.1985)

1704. 3R 3 Hydroxyoctanoyl acyl carrier protein NADP oxidoreductase
   NADP + R 3 Hydroxyoctanoyl acyl carrier protein ⇌ NADPH + H + 3 oxooctanoyl acp  (cytosol_0)
   Genes: (fig|1165092.3.peg.2472) or (fig|1165092.3.peg.1704) or (fig|1165092.3.peg.1494) or (fig|1165092.3.peg.2720) or (fig|1165092.3.peg.1183) or (fig|1165092.3.peg.435) or (fig|1165092.3.peg.1986) or (fig|1165092.3.peg.2417) or (fig|1165092.3.peg.696) or (fig|1165092.3.peg.798)

1705. 4 methyl pentanoyl ACP malonyl acyl carrier protein C acyltransferase decarboxylating
   Malonyl acyl carrierprotein + 4 methyl pentanoyl ACP → CO2 + ACP + 6 methyl 3 oxo heptanoyl ACP  (cytosol_0)
   Genes: (fig|1165092.3.peg.1989) and (fig|1165092.3.peg.1985)

1706. 6 methyl 3 oxo heptanoyl ACP NADP oxidoreductase
   NADPH + H + 6 methyl 3 oxo heptanoyl ACP ⇌ NADP + 6 methyl 3 hydroxy heptanoyl ACP  (cytosol_0)
   Genes: (fig|1165092.3.peg.2472) or (fig|1165092.3.peg.1704) or (fig|1165092.3.peg.1494) or (fig|1165092.3.peg.2720) or (fig|1165092.3.peg.1183) or (fig|1165092.3.peg.435) or (fig|1165092.3.peg.1986) or (fig|1165092.3.peg.2417) or (fig|1165092.3.peg.696) or (fig|1165092.3.peg.798)

1707. 6 methyl heptanoyl ACP malonyl acyl carrier protein C acyltransferase decarboxylating
   Malonyl acyl carrierprotein + 6 methyl heptanoyl ACP → CO2 + ACP + 8 methyl 3 oxo nonanoyl ACP  (cytosol_0)
   Genes: (fig|1165092.3.peg.1989) and (fig|1165092.3.peg.1985)

1708. 8 methyl 3 oxo nonanoyl ACP NADP oxidoreductase
   NADPH + H + 8 methyl 3 oxo nonanoyl ACP ⇌ NADP + 8 methyl 3 hydroxy nonanoyl ACP  (cytosol_0)
   Genes: (fig|1165092.3.peg.2472) or (fig|1165092.3.peg.1704) or (fig|1165092.3.peg.1494) or (fig|1165092.3.peg.2720) or (fig|1165092.3.peg.1183) or (fig|1165092.3.peg.435) or (fig|1165092.3.peg.1986) or (fig|1165092.3.peg.2417) or (fig|1165092.3.peg.696) or (fig|1165092.3.peg.798)

1709. Decanoyl acyl carrier protein malonyl acyl carrier protein C acyltransferase decarboxylating
   Decanoyl ACP + Malonyl acyl carrierprotein → CO2 + 3 oxododecanoyl acp + ACP  (cytosol_0)
   Genes: (fig|1165092.3.peg.1989) and (fig|1165092.3.peg.1985)

1710. 3R 3 Hydroxydodecanoyl acyl carrier protein NADP oxidoreductase
   NADP + D 3 Hydroxydodecanoyl acp ⇌ NADPH + 3 oxododecanoyl acp  (cytosol_0)
   Genes: (fig|1165092.3.peg.2472) or (fig|1165092.3.peg.1704) or (fig|1165092.3.peg.1494) or (fig|1165092.3.peg.2720) or (fig|1165092.3.peg.1183) or (fig|1165092.3.peg.435) or (fig|1165092.3.peg.1986) or (fig|1165092.3.peg.2417) or (fig|1165092.3.peg.696) or (fig|1165092.3.peg.798)

1711. dodecanoyl acyl carrier protein malonyl acyl carrier protein C acyltransferase decarboxylating
   Dodecanoyl ACP + Malonyl acyl carrierprotein → CO2 + 3 oxotetradecanoyl acp + ACP  (cytosol_0)
   Genes: (fig|1165092.3.peg.1989) and (fig|1165092.3.peg.1985)

1712. 3R 3 Hydroxytetradecanoyl acyl carrier protein NADP oxidoreductase
   NADP + HMA ⇌ NADPH + 3 oxotetradecanoyl acp  (cytosol_0)
   Genes: (fig|1165092.3.peg.2472) or (fig|1165092.3.peg.1704) or (fig|1165092.3.peg.1494) or (fig|1165092.3.peg.2720) or (fig|1165092.3.peg.1183) or (fig|1165092.3.peg.435) or (fig|1165092.3.peg.1986) or (fig|1165092.3.peg.2417) or (fig|1165092.3.peg.696) or (fig|1165092.3.peg.798)

1713. 12 methyl tridecanoyl ACP malonyl acyl carrier protein C acyltransferase decarboxylating
   Malonyl acyl carrierprotein + 12 methyl tridecanoyl ACP → CO2 + ACP + 14 methyl 3 oxo pentadecanoyl ACP  (cytosol_0)
   Genes: (fig|1165092.3.peg.1989) and (fig|1165092.3.peg.1985)

1714. 14 methyl 3 oxo pentadecanoyl ACP NADP oxidoreductase
   NADPH + H + 14 methyl 3 oxo pentadecanoyl ACP ⇌ NADP + 14 methyl 3 hydroxy pentadecanoyl ACP  (cytosol_0)
   Genes: (fig|1165092.3.peg.2472) or (fig|1165092.3.peg.1704) or (fig|1165092.3.peg.1494) or (fig|1165092.3.peg.2720) or (fig|1165092.3.peg.1183) or (fig|1165092.3.peg.435) or (fig|1165092.3.peg.1986) or (fig|1165092.3.peg.2417) or (fig|1165092.3.peg.696) or (fig|1165092.3.peg.798)

1715. 4 methyl hexanoyl ACP malonyl acyl carrier protein C acyltransferase decarboxylating
   Malonyl acyl carrierprotein + 4 methyl hexanoyl ACP → CO2 + ACP + 6 methyl 3 oxo octanoyl ACP  (cytosol_0)
   Genes: (fig|1165092.3.peg.1989) and (fig|1165092.3.peg.1985)

1716. 6 methyl 3 oxo octanoyl ACP NADP oxidoreductase
   NADPH + H + 6 methyl 3 oxo octanoyl ACP ⇌ NADP + 6 methyl 3 hydroxy octanoyl ACP  (cytosol_0)
   Genes: (fig|1165092.3.peg.2472) or (fig|1165092.3.peg.1704) or (fig|1165092.3.peg.1494) or (fig|1165092.3.peg.2720) or (fig|1165092.3.peg.1183) or (fig|1165092.3.peg.435) or (fig|1165092.3.peg.1986) or (fig|1165092.3.peg.2417) or (fig|1165092.3.peg.696) or (fig|1165092.3.peg.798)

1717. 6 methyl 3 hydroxy octanoyl ACP hydro lyase
   6 methyl 3 hydroxy octanoyl ACP → H2O + 6 methyl trans oct 2 enoyl ACP  (cytosol_0)
   Genes: unknown gene

1718. 6 methyl trans oct 2 enoyl ACP NAD oxidoreductase A specific
   NADH + H + 6 methyl trans oct 2 enoyl ACP → NAD + 6 methyl octanoyl ACP  (cytosol_0)
   Genes: unknown gene

1719. 3 Oxooctodecanoyl ACP malonyl acyl carrier protein C acyltransferase decarboxylating
   hexadecanoyl acp + Malonyl acyl carrierprotein → CO2 + ACP + 3 Oxooctodecanoyl ACP  (cytosol_0)
   Genes: (fig|1165092.3.peg.1989) and (fig|1165092.3.peg.1985)

1720. 3 Hydroxyoctodecanoyl ACP NADP oxidoreductase
   NADPH + H + 3 Oxooctodecanoyl ACP ⇌ NADP + 3 Hydroxyoctodecanoyl ACP  (cytosol_0)
   Genes: (fig|1165092.3.peg.2472) or (fig|1165092.3.peg.1704) or (fig|1165092.3.peg.1494) or (fig|1165092.3.peg.2720) or (fig|1165092.3.peg.1183) or (fig|1165092.3.peg.435) or (fig|1165092.3.peg.1986) or (fig|1165092.3.peg.2417) or (fig|1165092.3.peg.696) or (fig|1165092.3.peg.798)

1721. Tetradecanoyl acyl carrier protein malonyl acyl carrier protein C acyltransferase decarboxylating
   Myristoyl ACP + Malonyl acyl carrierprotein → CO2 + 3 oxohexadecanoyl acp + ACP  (cytosol_0)
   Genes: (fig|1165092.3.peg.1989) and (fig|1165092.3.peg.1985)

1722. 3R 3 Hydroxypalmitoyl acyl carrier protein NADP oxidoreductase
   NADP + R 3 hydroxypalmitoyl acyl carrierprotein ⇌ NADPH + 3 oxohexadecanoyl acp  (cytosol_0)
   Genes: (fig|1165092.3.peg.2472) or (fig|1165092.3.peg.1704) or (fig|1165092.3.peg.1494) or (fig|1165092.3.peg.2720) or (fig|1165092.3.peg.1183) or (fig|1165092.3.peg.435) or (fig|1165092.3.peg.1986) or (fig|1165092.3.peg.2417) or (fig|1165092.3.peg.696) or (fig|1165092.3.peg.798)

1723. 8 methyl nonanoyl ACP malonyl acyl carrier protein C acyltransferase decarboxylating
   Malonyl acyl carrierprotein + 8 methyl nonanoyl ACP → CO2 + ACP + 10 methyl 3 oxo undecanoyl ACP  (cytosol_0)
   Genes: (fig|1165092.3.peg.1989) and (fig|1165092.3.peg.1985)

1724. 10 methyl 3 oxo undecanoyl ACP NADP oxidoreductase
   NADPH + H + 10 methyl 3 oxo undecanoyl ACP ⇌ NADP + 10 methyl 3 hydroxy undecanoyl ACP  (cytosol_0)
   Genes: (fig|1165092.3.peg.2472) or (fig|1165092.3.peg.1704) or (fig|1165092.3.peg.1494) or (fig|1165092.3.peg.2720) or (fig|1165092.3.peg.1183) or (fig|1165092.3.peg.435) or (fig|1165092.3.peg.1986) or (fig|1165092.3.peg.2417) or (fig|1165092.3.peg.696) or (fig|1165092.3.peg.798)

1725. Octanoyl acyl carrier protein malonyl acyl carrier protein C acyltransferase decarboxylating
   Octanoyl ACP + Malonyl acyl carrierprotein → CO2 + 3 oxodecanoyl acp + ACP  (cytosol_0)
   Genes: (fig|1165092.3.peg.1989) and (fig|1165092.3.peg.1985)

1726. 3R 3 Hydroxydecanoyl acyl carrier protein NADP oxidoreductase
   NADP + R 3 Hydroxydecanoyl acyl carrier protein ⇌ NADPH + H + 3 oxodecanoyl acp  (cytosol_0)
   Genes: (fig|1165092.3.peg.2472) or (fig|1165092.3.peg.1704) or (fig|1165092.3.peg.1494) or (fig|1165092.3.peg.2720) or (fig|1165092.3.peg.1183) or (fig|1165092.3.peg.435) or (fig|1165092.3.peg.1986) or (fig|1165092.3.peg.2417) or (fig|1165092.3.peg.696) or (fig|1165092.3.peg.798)

1727. 10 methyl undecanoyl ACP malonyl acyl carrier protein C acyltransferase decarboxylating
   Malonyl acyl carrierprotein + 10 methyl undecanoyl ACP → CO2 + ACP + 12 methyl 3 oxo tridecanoyl ACP  (cytosol_0)
   Genes: (fig|1165092.3.peg.1989) and (fig|1165092.3.peg.1985)

1728. 12 methyl 3 oxo tridecanoyl ACP NADP oxidoreductase
   NADPH + H + 12 methyl 3 oxo tridecanoyl ACP ⇌ NADP + 12 methyl 3 hydroxy tridecanoyl ACP  (cytosol_0)
   Genes: (fig|1165092.3.peg.2472) or (fig|1165092.3.peg.1704) or (fig|1165092.3.peg.1494) or (fig|1165092.3.peg.2720) or (fig|1165092.3.peg.1183) or (fig|1165092.3.peg.435) or (fig|1165092.3.peg.1986) or (fig|1165092.3.peg.2417) or (fig|1165092.3.peg.696) or (fig|1165092.3.peg.798)

1729. 4 methyl 3 oxo pentanoyl ACP NADP oxidoreductase
   NADPH + H + 4 methyl 3 oxo pentanoyl ACP ⇌ NADP + 4 methyl 3 hydroxy pentanoyl ACP  (cytosol_0)
   Genes: (fig|1165092.3.peg.2472) or (fig|1165092.3.peg.1704) or (fig|1165092.3.peg.1494) or (fig|1165092.3.peg.2720) or (fig|1165092.3.peg.1183) or (fig|1165092.3.peg.435) or (fig|1165092.3.peg.1986) or (fig|1165092.3.peg.2417) or (fig|1165092.3.peg.696) or (fig|1165092.3.peg.798)

1730. 4 methyl 3 oxo hexanoyl ACP NADP oxidoreductase
   NADPH + H + 4 methyl 3 oxo hexanoyl ACP ⇌ NADP + 4 methyl 3 hydroxy hexanoyl ACP  (cytosol_0)
   Genes: (fig|1165092.3.peg.2472) or (fig|1165092.3.peg.1704) or (fig|1165092.3.peg.1494) or (fig|1165092.3.peg.2720) or (fig|1165092.3.peg.1183) or (fig|1165092.3.peg.435) or (fig|1165092.3.peg.1986) or (fig|1165092.3.peg.2417) or (fig|1165092.3.peg.696) or (fig|1165092.3.peg.798)

1731. 4 methyl 3 hydroxy hexanoyl ACP hydro lyase
   4 methyl 3 hydroxy hexanoyl ACP → H2O + 4 methyl trans hex 2 enoyl ACP  (cytosol_0)
   Genes: unknown gene

1732. 4 methyl trans hex 2 enoyl ACP NAD oxidoreductase A specific
   NADH + H + 4 methyl trans hex 2 enoyl ACP → NAD + 4 methyl hexanoyl ACP  (cytosol_0)
   Genes: unknown gene

1733. Peptidoglycan subunit synthesis
   Undecaprenyl diphospho N acetylmuramoyl N acetylglucosamine L ala D glu meso 2 6 diaminopimeloyl D ala D ala + Peptidoglycan polymer n 1 subunits ⇌ Bactoprenyl diphosphate + Peptidoglycan polymer n subunits  (cytosol_0)
   Genes: fig|1165092.3.peg.598

1734. Undecaprenyl diphosphate synthase
   8 Isopentenyldiphosphate + Farnesyldiphosphate ⇌ 8 PPi + 8 H + Bactoprenyl diphosphate  (cytosol_0)
   Genes: (fig|1165092.3.peg.110) or RefSeq.1165092.3.ALYD01000001.CDS.123812.124564.rev

1735. undecaprenyl diphosphate phosphohydrolase
   H2O + Bactoprenyl diphosphate → Phosphate + 2 H + Undecaprenylphosphate  (cytosol_0)
   Genes: fig|1165092.3.peg.2983

1736. D alanine D alanine ligase ADP forming
   ATP + 2 D Alanine → ADP + Phosphate + H + Ala  (cytosol_0)
   Genes: unknown gene

1737. RXN0 6978c
   H2O + Ala His ⇌ L Alanine + L Histidine  (cytosol_0)
   Genes: (fig|1165092.3.peg.3052) or RefSeq.1165092.3.ALYD01000156.CDS.1.156.rev

1738. methionyl aminopeptidase
   H2O + H + met L ala L ⇌ L Alanine + L Methionine  (cytosol_0)
   Genes: (fig|1165092.3.peg.3052) or RefSeq.1165092.3.ALYD01000156.CDS.1.156.rev

1739. L Histidinol NAD oxidoreductase
   H2O + 2 NAD + L Histidinol ⇌ 2 NADH + 3 H + L Histidine  (cytosol_0)
   Genes: RefSeq.1165092.3.ALYD01000025.CDS.23334.24620.rev or (fig|1165092.3.peg.2068)

1740. UTP L glutamine amido ligase ADP forming
   H2O + ATP + L Glutamine + UTP → ADP + Phosphate + L Glutamate + CTP + 2 H  (cytosol_0)
   Genes: ((fig|1165092.3.peg.878) or RefSeq.1165092.3.ALYD01000006.CDS.110020.111615.rev) or (RefSeq.1165092.3.ALYD01000027.CDS.3920.5182.fwd or (fig|1165092.3.peg.2134))

1741. 2 Deoxyuridine 5 triphosphate oxydized thioredoxin 2 oxidoreductase
   CTP + trdrd → H2O + dCTP + trdox  (cytosol_0)
   Genes: fig|1165092.3.peg.1522

1742. dCTP cytidine 5 phosphotransferase
   dCTP + Cytidine ⇌ CMP + H + dCDP  (cytosol_0)
   Genes: fig|1165092.3.peg.2813

1743. ATP dCMP phosphotransferase
   ATP + H + dCMP ⇌ ADP + dCDP  (cytosol_0)
   Genes: (fig|1165092.3.peg.1295) or (fig|1165092.3.peg.416) or RefSeq.1165092.3.ALYD01000003.CDS.37753.38379.rev or RefSeq.1165092.3.ALYD01000001.CDS.216967.217632.rev or RefSeq.1165092.3.ALYD01000011.CDS.37014.37595.fwd or (fig|1165092.3.peg.235) or RefSeq.1165092.3.ALYD01000004.CDS.1507.2145.rev or (fig|1165092.3.peg.538) or RefSeq.1165092.3.ALYD01000002.CDS.6480.7100.rev or (fig|1165092.3.peg.2375) or (fig|1165092.3.peg.191)

1744. dCTP aminohydrolase dUMP forming
   2 H2O + dCTP ⇌ PPi + NH3 + H + dUMP  (cytosol_0)
   Genes: fig|1165092.3.peg.2406

1745. ATP dUMP phosphotransferase
   ATP + H + dUMP ⇌ ADP + dUDP  (cytosol_0)
   Genes: RefSeq.1165092.3.ALYD01000001.CDS.125231.125935.rev or ((fig|1165092.3.peg.583) or RefSeq.1165092.3.ALYD01000041.CDS.2854.3429.fwd or RefSeq.1165092.3.ALYD01000004.CDS.58230.58868.rev or (fig|1165092.3.peg.2557))

1746. dUTP cytidine 5 phosphotransferase
   dUTP + Cytidine ⇌ CMP + H + dUDP  (cytosol_0)
   Genes: fig|1165092.3.peg.2813

1747. 2 Deoxyuridine 5 monophosphate phosphohydrolase
   H2O + dUMP → Phosphate + Deoxyuridine  (cytosol_0)
   Genes: (fig|1165092.3.peg.703) or (fig|1165092.3.peg.702) or (fig|1165092.3.peg.1471)

1748. NADPH oxidized thioredoxin oxidoreductase
   NADPH + H + trdox ⇌ NADP + trdrd  (cytosol_0)
   Genes: RefSeq.1165092.3.ALYD01000010.CDS.95206.96447.fwd or RefSeq.1165092.3.ALYD01000009.CDS.26272.27540.rev or (fig|1165092.3.peg.2582) or (fig|1165092.3.peg.1909)

1749. 2 Deoxyguanosine 5 triphosphate oxydized thioredoxin 2 oxidoreductase
   GTP + trdrd → H2O + dGTP + trdox  (cytosol_0)
   Genes: fig|1165092.3.peg.1522

1750. dGTP cytidine 5 phosphotransferase
   dGTP + Cytidine ⇌ CMP + H + dGDP  (cytosol_0)
   Genes: fig|1165092.3.peg.2813

1751. ATP dGMP phosphotransferase
   ATP + H + dGMP ⇌ ADP + dGDP  (cytosol_0)
   Genes: ((fig|1165092.3.peg.583) or RefSeq.1165092.3.ALYD01000041.CDS.2854.3429.fwd or RefSeq.1165092.3.ALYD01000004.CDS.58230.58868.rev or (fig|1165092.3.peg.2557)) or ((fig|1165092.3.peg.583) or RefSeq.1165092.3.ALYD01000041.CDS.2854.3429.fwd or RefSeq.1165092.3.ALYD01000004.CDS.58230.58868.rev or (fig|1165092.3.peg.2557))

1752. O acetyl L homoserine acetate lyase L homocysteine forming
   H2S2O3 + O Acetyl L homoserine + trdrd → Acetate + H + Sulfite + Homocysteine + trdox  (cytosol_0)
   Genes: (fig|1165092.3.peg.1225) or (fig|1165092.3.peg.569)

1753. 2 Deoxyuridine 5 triphosphate oxydized thioredoxin 2 oxidoreductase
   UTP + trdrd → H2O + dUTP + trdox  (cytosol_0)
   Genes: fig|1165092.3.peg.1522

1754. dUTP nucleotidohydrolase
   H2O + dUTP → PPi + 2 H + dUMP  (cytosol_0)
   Genes: (fig|1165092.3.peg.2287) or (fig|1165092.3.peg.2983)

1755. hydrogen peroxide reductase thioredoxin
   H2O2 + trdrd → 2 H2O + trdox  (cytosol_0)
   Genes: (fig|1165092.3.peg.1908) or (fig|1165092.3.peg.1102) or RefSeq.1165092.3.ALYD01000021.CDS.44797.45123.rev or RefSeq.1165092.3.ALYD01000009.CDS.34471.34788.rev

1756. 2 Deoxyadenosine 5 triphosphate oxydized thioredoxin 2 oxidoreductase
   ATP + trdrd → H2O + dATP + trdox  (cytosol_0)
   Genes: fig|1165092.3.peg.1522

1757. CDP diacylglycerol synthetase n C14 1
   CTP + 1 2 ditetradec 7 enoyl sn glycerol 3 phosphate ⇌ PPi + H + CDP 1 2 ditetradec 7 enoylglycerol  (cytosol_0)
   Genes: fig|1165092.3.peg.109

1758. Phosphatidylserine syntase n C14 1
   L Serine + CDP 1 2 ditetradec 7 enoylglycerol → CMP + 2 H + phosphatidylserine ditetradec 7 enoyl  (cytosol_0)
   Genes: fig|1165092.3.peg.732

1759. Phosphatidylserine decarboxylase n C14 1
   2 H + phosphatidylserine ditetradec 7 enoyl ⇌ CO2 + phosphatidylethanolamine ditetradec 7 enoyl  (cytosol_0)
   Genes: (fig|1165092.3.peg.733) or RefSeq.1165092.3.ALYD01000005.CDS.85886.86707.fwd

1760. CTP ethanolamine phosphate cytidylyltransferase
   CTP + Ciliatine ⇌ PPi + H + CMPciliatine  (cytosol_0)
   Genes: fig|1165092.3.peg.50

1761. CTP ethanolamine phosphate cytidylyltransferase
   CTP + Phosphoethanolamine ⇌ PPi + CDPethanolamine  (cytosol_0)
   Genes: fig|1165092.3.peg.50

1762. R07384
   CMP + 2 H + Plasmenylethanolamine ⇌ CDPethanolamine + 1 Alkenyl 2 acylglycerol  (cytosol_0)
   Genes: (fig|1165092.3.peg.1532) or RefSeq.1165092.3.ALYD01000014.CDS.43132.44088.rev

1763. CDPethanolamine 1 alkyl 2 acylglycerol ethanolaminephosphotransferase
   CDPethanolamine + 1 Alkyl 2 acylglycerol ⇌ CMP + 2 H + 1 Alkyl 2 acylglycerophosphoethanolamine  (cytosol_0)
   Genes: (fig|1165092.3.peg.1532) or RefSeq.1165092.3.ALYD01000014.CDS.43132.44088.rev

1764. CDP diacylglycerol synthetase n C12 0
   CTP + 1 2 didodecanoyl sn glycerol 3 phosphate ⇌ PPi + H + CDP 1 2 didodecanoylglycerol  (cytosol_0)
   Genes: fig|1165092.3.peg.109

1765. Phosphatidylserine syntase n C12 0
   L Serine + CDP 1 2 didodecanoylglycerol → CMP + 2 H + phosphatidylserine didodecanoyl  (cytosol_0)
   Genes: fig|1165092.3.peg.732

1766. Phosphatidylserine decarboxylase n C12 0
   2 H + phosphatidylserine didodecanoyl ⇌ CO2 + phosphatidylethanolamine didodecanoyl  (cytosol_0)
   Genes: (fig|1165092.3.peg.733) or RefSeq.1165092.3.ALYD01000005.CDS.85886.86707.fwd

1767. CDP diacylglycerol synthetase n C16 1
   CTP + 1 2 dihexadec 9 enoyl sn glycerol 3 phosphate ⇌ PPi + H + CDP 1 2 dihexadec 9 enoylglycerol  (cytosol_0)
   Genes: fig|1165092.3.peg.109

1768. Phosphatidylserine syntase n C16 1
   L Serine + CDP 1 2 dihexadec 9 enoylglycerol → CMP + 2 H + phosphatidylserine dihexadec 9 enoyl  (cytosol_0)
   Genes: fig|1165092.3.peg.732

1769. Phosphatidylserine decarboxylase n C16 1
   2 H + phosphatidylserine dihexadec 9 enoyl ⇌ CO2 + phosphatidylethanolamine dihexadec 9enoyl  (cytosol_0)
   Genes: (fig|1165092.3.peg.733) or RefSeq.1165092.3.ALYD01000005.CDS.85886.86707.fwd

1770. CTP N methylethanolamine phosphate cytidylyltransferase
   CTP + N Methylethanolamine phosphate ⇌ PPi + CDP N methylethanolamine  (cytosol_0)
   Genes: RefSeq.1165092.3.ALYD01000006.CDS.659.1477.rev or (fig|1165092.3.peg.785) or (fig|1165092.3.peg.1505) or (fig|1165092.3.peg.2907)

1771. UTP ammonia ligase ADP forming
   ATP + NH3 + UTP ⇌ ADP + Phosphate + CTP + 2 H  (cytosol_0)
   Genes: ((fig|1165092.3.peg.878) or RefSeq.1165092.3.ALYD01000006.CDS.110020.111615.rev) or (RefSeq.1165092.3.ALYD01000027.CDS.3920.5182.fwd or (fig|1165092.3.peg.2134))

1772. CTP 3 deoxy D manno octulosonate cytidylyltransferase
   CTP + KDO → PPi + H + CMP KDO  (cytosol_0)
   Genes: fig|1165092.3.peg.109

1773. CTP 2 C Methyl D erythritol 4 phosphate cytidylyltransferase
   CTP + 2 C methyl D erythritol4 phosphate ⇌ PPi + 4 cytidine5 diphospho 2 C methyl D erythritol  (cytosol_0)
   Genes: RefSeq.1165092.3.ALYD01000006.CDS.659.1477.rev or (fig|1165092.3.peg.785) or (fig|1165092.3.peg.1505) or (fig|1165092.3.peg.2907)

1774. ATP 4 Cytidine 5 diphospho 2 C methyl D erythritol 2 phosphotransferase
   ATP + 4 cytidine5 diphospho 2 C methyl D erythritol ⇌ ADP + H + 2 phospho 4 cytidine5 diphospho 2 C methyl D erythritol  (cytosol_0)
   Genes: fig|1165092.3.peg.3002

1775. 2 Phospho 4 cytidine 5 diphospho 2 C methyl D erythritol CMP lyase cyclizing
   2 phospho 4 cytidine5 diphospho 2 C methyl D erythritol ⇌ CMP + 2 C methyl D erythritol2 4 cyclodiphosphate  (cytosol_0)
   Genes: (fig|1165092.3.peg.1112) or RefSeq.1165092.3.ALYD01000009.CDS.43711.44178.rev

1776. 2C methyl D erythritol 2 4 cyclodiphosphate dehydratase
   NADH + H + 2 C methyl D erythritol2 4 cyclodiphosphate → H2O + NAD + 1 Hydroxy 2 methyl 2 butenyl 4 diphosphate  (cytosol_0)
   Genes: (fig|1165092.3.peg.106) or RefSeq.1165092.3.ALYD01000001.CDS.119373.120434.rev

1777. dimethyallyl diphosphate NADP oxidoreductase
   NADPH + H + 1 Hydroxy 2 methyl 2 butenyl 4 diphosphate → H2O + NADP + DMAPP  (cytosol_0)
   Genes: fig|1165092.3.peg.190

1778. dimethylallyl diphosphate leachianone G 2 dimethylallyltransferase
   DMAPP + Leachianone G ⇌ PPi + H + Sophoraflavanone G  (cytosol_0)
   Genes: fig|1165092.3.peg.30

1779. GPPSYN RXN
   Isopentenyldiphosphate + DMAPP → PPi + H + Geranyldiphosphate  (cytosol_0)
   Genes: unknown genes and (fig|1165092.3.peg.2161)

1780. Geranyl diphosphate isopentenyl diphosphate geranyltrans transferase
   Isopentenyldiphosphate + Geranyldiphosphate → PPi + H + Farnesyldiphosphate  (cytosol_0)
   Genes: unknown genes and (fig|1165092.3.peg.2161)) or (fig|1165092.3.peg.2161)

1781. trans trans Farnesyl diphosphate isopentenyl diphosphate farnesyltranstransferase
   Isopentenyldiphosphate + Farnesyldiphosphate → PPi + H + Geranylgeranyl diphosphate  (cytosol_0)
   Genes: fig|1165092.3.peg.2396

1782. geranylgeranyl diphosphate isopentenyl diphosphate transtransferase
   Isopentenyldiphosphate + Geranylgeranyl diphosphate → PPi + H + pendp  (cytosol_0)
   Genes: fig|1165092.3.peg.2396

1783. R05613
   Isopentenyldiphosphate + pendp → PPi + H + all trans Hexaprenyl diphosphate  (cytosol_0)
   Genes: fig|1165092.3.peg.2396

1784. R05612
   Isopentenyldiphosphate + all trans Hexaprenyl diphosphate → PPi + H + all trans Heptaprenyl diphosphate  (cytosol_0)
   Genes: unknown gene and (fig|1165092.3.peg.2396)

1785. R05611
   Isopentenyldiphosphate + all trans Heptaprenyl diphosphate → PPi + H + Farnesylfarnesylgeraniol  (cytosol_0)
   Genes: unknown gene

1786. all trans octaprenyl diphosphate 4 hydroxybenzoate 3 octaprenyltransferase
   4 Hydroxybenzoate + Farnesylfarnesylgeraniol → PPi + H + 3 Octaprenyl 4 hydroxybenzoate  (cytosol_0)
   Genes: unknown gene

1787. 3 octaprenyl 4 hydroxybenzoate carboxy lyase
   H + 3 Octaprenyl 4 hydroxybenzoate → CO2 + 2 Octaprenylphenol  (cytosol_0)
   Genes: unknown gene

1788. 2 octaprenylphenol hydroxylase
   O2 + 2 2 Octaprenylphenol → 2 2 Octaprenyl 6 hydroxyphenol  (cytosol_0)
   Genes: unknown gene

1789. S adenosyl L methionine 3 all trans octaprenylbenzene 1 2 diol 2 O methyltransferase
   S Adenosyl L methionine + 2 Octaprenyl 6 hydroxyphenol → S Adenosyl homocysteine + H + 2 Octaprenyl 6 methoxyphenol  (cytosol_0)
   Genes: unknown gene

1790. 2 octaprenyl 6 methoxyphenol hydroxylase
   O2 + 2 Octaprenyl 6 methoxyphenol → H2O + 2 Octaprenyl 6 methoxy 1 4 benzoquinone  (cytosol_0)
   Genes: unknown gene

1791. 1 4 dihydroxy 2 naphthoate octaprenyltransferase
   1 4 Dihydroxy 2 naphthoate + Farnesylfarnesylgeraniol → CO2 + PPi + 2 Demethylmenaquinol 8  (cytosol_0)
   Genes: unknown gene

1792. Farnesyl diphosphate Isopentenyl diphosphate farnesyl cistransferase
   Isopentenyldiphosphate + Farnesyldiphosphate → PPi + H + trans trans cis Geranylgeranyl diphosphate  (cytosol_0)
   Genes: (fig|1165092.3.peg.110) or RefSeq.1165092.3.ALYD01000001.CDS.123812.124564.rev

1793. 2E 6E farnesyl diphosphate lyase 3E 6E alpha farnesene forming
   Farnesyldiphosphate ⇌ PPi + H + alpha Farnesene  (cytosol_0)
   Genes: RefSeq.1165092.3.ALYD01000003.CDS.133671.134885.rev or (fig|1165092.3.peg.499)

1794. geranyl diphosphate diphosphate lyase 3R linalool forming
   H2O + Geranyldiphosphate ⇌ PPi + H + Linalool  (cytosol_0)
   Genes: RefSeq.1165092.3.ALYD01000001.CDS.49737.50126.fwd or (fig|1165092.3.peg.37)

1795. R08210
   NADH + H + 1 Hydroxy 2 methyl 2 butenyl 4 diphosphate → H2O + NAD + DMAPP  (cytosol_0)
   Genes: fig|1165092.3.peg.190

1796. isopentenyl diphosphate NAD oxidoreductase
   NADH + H + 1 Hydroxy 2 methyl 2 butenyl 4 diphosphate → H2O + NAD + Isopentenyldiphosphate  (cytosol_0)
   Genes: fig|1165092.3.peg.190

1797. isopentenyl diphosphate NADP oxidoreductase
   NADPH + H + 1 Hydroxy 2 methyl 2 butenyl 4 diphosphate → H2O + NADP + Isopentenyldiphosphate  (cytosol_0)
   Genes: fig|1165092.3.peg.190

1798. CDP diacylglycerol synthetase n C18 1
   CTP + 1 2 dioctadec 11 enoyl sn glycerol 3 phosphate ⇌ PPi + H + CDP 1 2 dioctadec 11 enoylglycerol  (cytosol_0)
   Genes: fig|1165092.3.peg.109

1799. Phosphatidylserine syntase n C18 1
   L Serine + CDP 1 2 dioctadec 11 enoylglycerol → CMP + 2 H + phosphatidylserine dioctadec 11 enoyl  (cytosol_0)
   Genes: fig|1165092.3.peg.732

1800. Phosphatidylserine decarboxylase n C18 1
   2 H + phosphatidylserine dioctadec 11 enoyl ⇌ CO2 + phosphatidylethanolamine dioctadec 11 enoyl  (cytosol_0)
   Genes: (fig|1165092.3.peg.733) or RefSeq.1165092.3.ALYD01000005.CDS.85886.86707.fwd

1801. L Glutamine amidohydrolase
   H2O + L Glutamine → NH3 + L Glutamate  (cytosol_0)
   Genes: fig|1165092.3.peg.261

1802. hydrogen carbonate L glutamine amido ligase ADP forming carbamate phosphorylating
   H2O + 2 ATP + L Glutamine + H2CO3 → 2 ADP + Phosphate + L Glutamate + 2 H + Carbamoylphosphate  (cytosol_0)
   Genes: (fig|1165092.3.peg.1593) and ((fig|1165092.3.peg.1592) or (fig|1165092.3.peg.2449))

1803. Carbon dioxide ammonia ligase ADP forming carbamate phosphorylating
   H2O + 2 ATP + CO2 + NH3 ⇌ 2 ADP + Phosphate + 3 H + Carbamoylphosphate  (cytosol_0)
   Genes: (fig|1165092.3.peg.878) or RefSeq.1165092.3.ALYD01000006.CDS.110020.111615.rev

1804. ATP carbamate phosphotransferase
   ATP + CO2 + NH3 ⇌ ADP + 2 H + Carbamoylphosphate  (cytosol_0)
   Genes: (fig|1165092.3.peg.1591) or RefSeq.1165092.3.ALYD01000015.CDS.36612.37547.rev

1805. L threonine ammonia lyase 2 oxobutanoate forming
   L Threonine → NH3 + 2 Oxobutyrate  (cytosol_0)
   Genes: fig|1165092.3.peg.563

1806. 2R 3S 3 methylmalate NAD oxidoreductase
   NADH + CO2 + 2 Oxobutyrate ⇌ NAD + D erythro 3 Methylmalate  (cytosol_0)
   Genes: (fig|1165092.3.peg.2297) or (fig|1165092.3.peg.2173) or RefSeq.1165092.3.ALYD01000031.CDS.13972.15066.rev

1807. R03898
   H2O + Citraconate ⇌ D erythro 3 Methylmalate  (cytosol_0)
   Genes: (fig|1165092.3.peg.1730) or (fig|1165092.3.peg.918) or (fig|1165092.3.peg.358)

1808. 2 Hydroxybutyrate NAD oxidoreductase
   NAD + 2 Hydroxybutyrate ⇌ NADH + H + 2 Oxobutyrate  (cytosol_0)
   Genes: fig|1165092.3.peg.931

1809. 2 methyl 4 amino 5 hydroxymethylpyrimidine diphosphate 4 methyl 5 2 phosphoethyl thiazole 2 methyl 4 aminopyridine 5 methenyltransferase
   4 Methyl 5 2 phosphoethyl thiazole + 4 Amino 2 methyl 5 diphosphomethylpyrimidine ⇌ PPi + Thiamine phosphate  (cytosol_0)
   Genes: fig|1165092.3.peg.2147

1810. ATP thiamin phosphate phosphotransferase
   ATP + H + Thiamine phosphate → ADP + TPP  (cytosol_0)
   Genes: unknown gene

1811. ATP 4 methyl 5 2 hydroxyethyl thiazole 2 phosphotransferase
   ATP + 4 Methyl 5 2 hydroxyethyl thiazole ⇌ ADP + H + 4 Methyl 5 2 phosphoethyl thiazole  (cytosol_0)
   Genes: fig|1165092.3.peg.2150

1812. Glycolate oxidase
   Glycolate + Ubiquinone 8 ⇌ Glyoxalate + Ubiquinol 8  (cytosol_0)
   Genes: unknown gene and (fig|1165092.3.peg.930) and unknown gene

1813. 2 hydroxy 6 oxo 2 aminophenyl hexa 2 4 dienoate benzoylhydrolase
   H2O + 2 Hydroxy 6 oxo 2 aminophenyl hexa 2 4 dienoate ⇌ H + Anthranilate + Oxopent 4 enoate  (cytosol_0)
   Genes: fig|1165092.3.peg.356

1814. 2 Hydroxy 6 oxo octa 2 4 dienoate acylhydrolase
   H2O + 2 Hydroxy 6 oxo octa 2 4 dienoate ⇌ H + Propionate + Oxopent 4 enoate  (cytosol_0)
   Genes: fig|1165092.3.peg.356

1815. R07802
   H2O + 2 Hydroxy 6 oxo 6 2 carboxyphenyl hexa 2 4 dienoate ⇌ H + Oxopent 4 enoate + Phthalate  (cytosol_0)
   Genes: fig|1165092.3.peg.356

1816. 2 Hydroxy 6 oxo 7 methylocta 2 4 dienoate acylhydrolase
   H2O + 2 Hydroxy 6 oxo 7 methylocta 2 4 dienoate ⇌ H + Oxopent 4 enoate + Isobutyrate  (cytosol_0)
   Genes: fig|1165092.3.peg.356

1817. ATP branched chain fatty acid 1 phosphotransferase
   ATP + H + Isobutyrate ⇌ ADP + 2 Methylpropionyl phosphate  (cytosol_0)
   Genes: RefSeq_._1165092_._3_._ALYD01000001_._CDS_._219341_._220666_._rev or RefSeq_._1165092_._3_._ALYD01000009_._CDS_._79043_._80374_._fwd

1818. 2 formylbenzoate NAD oxidoreductase
   H2O + NAD + o Formylbenzoic acid ⇌ NADH + 2 H + Phthalate  (cytosol_0)
   Genes: (fig|1165092.3.peg.1655) or RefSeq.1165092.3.ALYD01000016.CDS.25801.26883.rev

1819. chorismate pyruvate lyase amino accepting anthranilate forming
   NH3 + Chorismate → H2O + Pyruvate + H + Anthranilate  (cytosol_0)
   Genes: (fig|1165092.3.peg.1876) and (fig|1165092.3.peg.1877)

1820. Chorismate pyruvatemutase
   Chorismate → Prephenate  (cytosol_0)
   Genes: unknown gene

1821. chorismate pyruvate lyase 4 hydroxybenzoate forming
   Chorismate → Pyruvate + 4 Hydroxybenzoate  (cytosol_0)
   Genes: unknown gene

1822. 4 hydroxybenzoate carboxy lyase phenol forming
   H + 4 Hydroxybenzoate ⇌ CO2 + Phenol  (cytosol_0)
   Genes: (fig|1165092.3.peg.733) or RefSeq.1165092.3.ALYD01000005.CDS.85886.86707.fwd

1823. chorismate hydroxymutase
   Chorismate → Isochorismate  (cytosol_0)
   Genes: unknown gene

1824. Isochorismate pyruvate hydrolase
   H2O + Isochorismate → Pyruvate + 2 3 Dihydroxy 2 3 dihydrobenzoate  (cytosol_0)
   Genes: (fig|1165092.3.peg.2809) or (fig|1165092.3.peg.1280)

1825. isochorismate pyruvate lyase salicylate forming
   Isochorismate → Pyruvate + SALC  (cytosol_0)
   Genes: fig|1165092.3.peg.436

1826. salicylaldehyde NAD oxidoreductase
   H2O + NAD + Salicylaldehyde ⇌ NADH + 2 H + SALC  (cytosol_0)
   Genes: (fig|1165092.3.peg.1655) or RefSeq.1165092.3.ALYD01000016.CDS.25801.26883.rev

1827. menaquinone biosynthesis protein related
   2 Oxoglutarate + H + Isochorismate → CO2 + Pyruvate + SHCHC  (cytosol_0)
   Genes: unknown gene

1828. 1R 6R 6 hydroxy 2 succinylcyclohexa 2 4 diene 1 carboxylate hydrolyase 2 succinylbenzoate forming
   SHCHC → H2O + Succinylbenzoate  (cytosol_0)
   Genes: unknown gene

1829. O Succinylbenzoate CoA ligase AMP forming
   ATP + CoA + Succinylbenzoate → PPi + AMP + H + Succinylbenzoyl CoA  (cytosol_0)
   Genes: unknown gene

1830. O Succinylbenzoyl CoA 1 4 dihydroxy 2 naphthoate lyase
   Succinylbenzoyl CoA → CoA + 1 4 Dihydroxy 2 naphthoate  (cytosol_0)
   Genes: unknown gene

1831. oxaloacetate carboxy lyase pyruvate forming
   Oxaloacetate + H → CO2 + Pyruvate  (cytosol_0)
   Genes: (fig|1165092.3.peg.166) or (fig|1165092.3.peg.167)